One subsystem of Path2Models BMID000000141331, a genome-scale metabolic model of Bifidobacterium animalis subsp. lactis (strain AD011): 15 reactions and 11 genes.
The model assigns no subsystems; reactions are grouped by the KEGG pathway of their KEGG reaction, so a group may be only a fragment of its pathway. Arrows are two-way because the pipeline did not curate directions.

1. D-fructose-1,6-bisphosphate D-glyceraldehyde-3-phosphate-lyase (glycerone-phosphate-forming), EC 4.1.2.13
   D-fructofuranose 1,6-bisphosphate(4-) ⇌ D-glyceraldehyde 3-phosphate + glycerone phosphate  (intracellular)
   Genes: BLA_0119

2. D-glyceraldehyde-3-phosphate:NAD+ oxidoreductase (phosphorylating), EC 1.2.1.12, 1.2.1.13, 1.2.1.59
   H(+) + NADH(2-) + 3-phosphonato-D-glyceroyl phosphate(4-) ⇌ D-glyceraldehyde 3-phosphate + NAD(+) + phosphate  (intracellular)
   Genes: BLA_0740

3. D-glyceraldehyde-3-phosphate aldose-ketose-isomerase, EC 5.3.1.1
   glycerone phosphate ⇌ D-glyceraldehyde 3-phosphate  (intracellular)
   Genes: BLA_1365

4. Sedoheptulose-7-phosphate:D-glyceraldehyde-3-phosphate glycolaldehyde transferase, EC 2.2.1.1
   sedoheptulose 7-phosphate(2-) + D-glyceraldehyde 3-phosphate ⇌ D-xylulose 5-phosphate(2-) + D-ribose 5-phosphate  (intracellular)
   Genes: BLA_1357

5. D-ribose-5-phosphate aldose-ketose-isomerase, EC 5.3.1.20, 5.3.1.6
   D-ribulose 5-phosphate(2-) ⇌ D-ribose 5-phosphate  (intracellular)
   Genes: BLA_0399

6. D-Ribulose-5-phosphate 3-epimerase, EC 5.1.3.1
   D-xylulose 5-phosphate(2-) ⇌ D-ribulose 5-phosphate(2-)  (intracellular)
   Genes: BLA_1313

7. D-Fructose 6-phosphate:D-glyceraldehyde-3-phosphate glycolaldehyde transferase, EC 2.2.1.1
   D-xylulose 5-phosphate(2-) + D-erythrose 4-phosphate(2-) ⇌ D-glyceraldehyde 3-phosphate + beta-D-fructofuranose 6-phosphate(2-)  (intracellular)
   Genes: BLA_1357

8. D-glyceraldehyde-3-phosphate:NADP+ oxidoreductase (phosphorylating), EC 1.2.1.13, 1.2.1.59
   H(+) + 3-phosphonato-D-glyceroyl phosphate(4-) + NADPH ⇌ NADP(+) + D-glyceraldehyde 3-phosphate + phosphate  (intracellular)
   Genes: BLA_0740

9. D-fructose-6-phosphate D-erythrose-4-phosphate-lyase (adding phosphate; acetyl-phosphate-forming), EC 4.1.2.22, 4.1.2.9
   H2O + D-erythrose 4-phosphate(2-) + acetyl phosphate(2-) ⇌ beta-D-fructofuranose 6-phosphate(2-) + phosphate  (intracellular)
   Genes: BLA_1483

10. Sedoheptulose 1,7-bisphosphate D-glyceraldehyde-3-phosphate-lyase, EC 4.1.2.-, 4.1.2.13
   D-erythrose 4-phosphate(2-) + glycerone phosphate ⇌ sedoheptulose 1,7-bisphosphate(4-)  (intracellular)
   Genes: BLA_0119

11. ATP:3-phospho-D-glycerate 1-phosphotransferase, EC 2.7.2.3
   3-phosphonato-D-glyceroyl phosphate(4-) + ADP ⇌ 3-phospho-D-glycerate + ATP  (intracellular)
   Genes: BLA_1366

12. L-Alanine:2-oxoglutarate aminotransferase, EC 2.6.1.2
   pyruvate + L-glutamate ⇌ 2-oxoglutarate + L-alanine zwitterion  (intracellular)
   Genes: BLA_1362 or BLA_0243

13. L-Aspartate:2-oxoglutarate aminotransferase, EC 2.6.1.1
   oxaloacetate + L-glutamate ⇌ 2-oxoglutarate + L-aspartate(1-)  (intracellular)
   Genes: BLA_0243 or BLA_1362

14. phosphate:oxaloacetate carboxy-lyase (adding phosphate;phosphoenolpyruvate-forming), EC 4.1.1.31
   H(+) + oxaloacetate + phosphate ⇌ CO(2) + H2O + phosphoenolpyruvate  (intracellular)
   Genes: BLA_0060

15. ATP:oxaloacetate carboxy-lyase (transphosphorylating;phosphoenolpyruvate-forming), EC 4.1.1.49
   CO(2) + ADP + phosphoenolpyruvate ⇌ ATP + oxaloacetate  (intracellular)
   Genes: BLA_0060

Genes: BLA_0119, BLA_0740, BLA_1365, BLA_1366, BLA_1357, BLA_0399, BLA_1313, BLA_0243, BLA_1362, BLA_0060, BLA_1483

Subsystem: Carbon fixation in photosynthetic organisms